Cardiolipin Biosynthesis CL(i-13:0/19:0/i-20:0/i-20:0) (SMP0710586)

Organism: Rattus norvegicus
Category: Metabolite Pathway / Metabolic
Propagated by homology from SMP0245626

Description
Cardiolipin (CL) is an important component of the inner mitochondrial membrane where it constitutes about 20% of the total lipid composition. It is essential for the optimal function of numerous enzymes that are involved in mitochondrial energy metabolism (Wikipedia). Cardiolipin biosynthesis occurs mainly in the mitochondria, but there also exists an alternative synthesis route for CDP-diacylglycerol that takes place in the endoplasmic reticulum. This second route may supplement this pathway. All membrane-localized enzymes are coloured dark green in the image. First, dihydroxyacetone phosphate (or glycerone phosphate) from glycolysis is used by the cytosolic enzyme glycerol-3-phosphate dehydrogenase [NAD(+)] to synthesize sn-glycerol 3-phosphate. Second, the mitochondrial outer membrane enzyme glycerol-3-phosphate acyltransferase esterifies an acyl-group to the sn-1 position of sn-glycerol 3-phosphate to form 1-acyl-sn-glycerol 3-phosphate (lysophosphatidic acid or LPA). Third, the enzyme 1-acyl-sn-glycerol-3-phosphate acyltransferase converts LPA into phosphatidic acid (PA or 1,2-diacyl-sn-glycerol 3-phosphate) by esterifying an acyl-group to the sn-2 position of the glycerol backbone. PA is then transferred to the inner mitochondrial membrane to continue cardiolipin synthesis. Fourth, magnesium-dependent phosphatidate cytidylyltransferase catalyzes the conversion of PA into CDP-diacylglycerol. Fifth, CDP-diacylglycerol--glycerol-3-phosphate 3-phosphatidyltransferase synthesizes phosphatidylglycerophosphate (PGP). Sixth, phosphatidylglycerophosphatase and protein-tyrosine phosphatase dephosphorylates PGP to form phosphatidylglycerol (PG). Last, cardiolipin synthase catalyzes the synthesis of cardiolipin by transferring a phosphatidyl group from a second CDP-diacylglycerol to PG. It requires a divalent metal cation cofactor.

References
PMID 15057822, PMID 22673903, PMID 15489334, PMID 15632090